SRR9205683.asm1 (Gibbons-Lab/2021_microbiome_course_data): Tyrosine, Tryptophan, and Phenylalanine Metabolism
Organism: an organism or community that the file does not name
21 reactions and 27 genes.
The model file names no subsystems; reactions are grouped by the subsystem or pathway that their identifiers have in BiGG, VMH, KEGG or MetaCyc, so a group may be only a fragment of its pathway.

1. 3-deoxy-D-arabino-heptulosonate 7-phosphate synthetase (DDPA), EC 2.5.1.54
   D-Erythrose 4-phosphate + H2O + Phosphoenolpyruvate => 2-Dehydro-3-deoxy-D-arabino-heptonate 7-phosphate + Phosphate  (cytosol)
   Genes: k141_41_19

2. 3-dehydroquinate synthase (DHQS), EC 4.2.3.4
   2-Dehydro-3-deoxy-D-arabino-heptonate 7-phosphate => 3-Dehydroquinate + Phosphate  (cytosol)
   Genes: k141_86_126

3. 3-dehydroquinate dehydratase, irreversible (DHQTi), EC 4.2.1.10
   3-Dehydroquinate => 3-Dehydroshikimate + H2O  (cytosol)
   Genes: k141_29_245 or k141_70_121 or k141_86_126

4. Shikimate dehydrogenase (SHK3Dr), EC 1.1.1.25, 1.1.1.282
   3-Dehydroshikimate + H+ + NADPH <=> NADP+ + Shikimate  (cytosol)
   Genes: k141_58_56 or k141_86_126

5. Shikimate kinase (SHKK), EC 2.7.1.71
   ATP + Shikimate => ADP + H+ + Shikimate 5-phosphate  (cytosol)
   Genes: k141_57_111 or k141_86_126

6. 3-phosphoshikimate 1-carboxyvinyltransferase (PSCVT), EC 2.5.1.19
   Phosphoenolpyruvate + Shikimate 5-phosphate <=> 5-O-(1-Carboxyvinyl)-3-phosphoshikimate + Phosphate  (cytosol)
   Genes: k141_86_126 or k141_86_132

7. Chorismate synthase (CHORS), EC 4.2.3.5
   5-O-(1-Carboxyvinyl)-3-phosphoshikimate => Chorismate + Phosphate  (cytosol)
   Genes: k141_23_122

8. Anthranilate synthase (ANS), EC 4.1.3.27
   Chorismate + L-Glutamine => Anthranilate + L-Glutamate + H+ + Pyruvate  (cytosol)
   Genes: k141_88_58 or k141_88_59 or (k141_88_58 and k141_88_59) or (k141_88_58 and k141_88_60) or (k141_88_58 and k141_88_61)

9. Anthranilate phosphoribosyltransferase (ANPRT), EC 2.4.2.18
   Anthranilate + 5-Phospho-alpha-D-ribose 1-diphosphate => Diphosphate + N-(5-Phospho-D-ribosyl)anthranilate  (cytosol)
   Genes: k141_88_58 or k141_88_59 or k141_88_60

10. Phosphoribosylanthranilate isomerase (irreversible) (PRAIi), EC 5.3.1.24
   N-(5-Phospho-D-ribosyl)anthranilate => 1-(2-Carboxyphenylamino)-1-deoxy-D-ribulose 5-phosphate  (cytosol)
   Genes: k141_60_150 or k141_88_61 or k141_88_62

11. Indole-3-glycerol-phosphate synthase (IGPS), EC 4.1.1.48
   1-(2-Carboxyphenylamino)-1-deoxy-D-ribulose 5-phosphate + H+ => C'-(3-Indolyl)-glycerol 3-phosphate + CO2 + H2O  (cytosol)
   Genes: k141_88_61

12. Tryptophan synthase (indoleglycerol phosphate) (TRPS1), EC 4.2.1.20
   C'-(3-Indolyl)-glycerol 3-phosphate + L-Serine => Glyceraldehyde 3-phosphate + H2O + L-Tryptophan  (cytosol)
   Genes: k141_88_57 or k141_88_63 or (k141_29_203 and k141_88_63) or (k141_88_57 and k141_88_63) or (k141_29_203 and k141_88_57 and k141_88_63)

13. Tryptophanase (L-tryptophan) (TRPAS2), EC 4.1.99.1
   H2O + L-Tryptophan <=> Indole + Ammonium + Pyruvate  (cytosol)
   Genes: k141_20_4

14. Tryptophan synthase (indole) (TRPS2), EC 4.2.1.122, 4.2.1.20
   Indole + L-Serine => H2O + L-Tryptophan  (cytosol)
   Genes: k141_29_203 or k141_88_57 or (k141_88_57 and k141_88_63)

15. Tryptophan synthase (indoleglycerol phosphate) (TRPS3), EC 4.1.2.8, 4.2.1.20
   C'-(3-Indolyl)-glycerol 3-phosphate => Glyceraldehyde 3-phosphate + Indole  (cytosol)
   Genes: k141_88_57 or k141_88_63 or (k141_88_57 and k141_88_63)

16. Phenylalanine transaminase (PHETA1), EC 2.6.1.1, 2.6.1.5, 2.6.1.57, 2.6.1.9
   2-Oxoglutarate + L-Phenylalanine <=> L-Glutamate + Phenylpyruvate  (cytosol)
   Genes: k141_29_78 or k141_36_7 or k141_58_76 or k141_62_185 or k141_62_45 or (k141_57_125 and k141_88_47)

17. Tyrosine transaminase (TYRTA), EC 2.6.1.1, 2.6.1.5, 2.6.1.57, 2.6.1.9
   2-Oxoglutarate + L-Tyrosine <=> 3-(4-Hydroxyphenyl)pyruvate + L-Glutamate  (cytosol)
   Genes: k141_29_78 or k141_36_7 or k141_58_76 or k141_62_185 or k141_62_45 or (k141_57_125 and k141_88_47)

18. Tyrosine transaminase  irreversible (TYRTAi), EC 2.6.1.1, 2.6.1.5, 2.6.1.57, 2.6.1.9
   3-(4-Hydroxyphenyl)pyruvate + L-Glutamate => 2-Oxoglutarate + L-Tyrosine  (cytosol)
   Genes: k141_29_78 or k141_62_45

19. Chorismate mutase (CHORM), EC 5.4.99.5
   Chorismate => Prephenate  (cytosol)
   Genes: k141_41_18 or k141_41_19 or k141_41_21

20. Prephenate dehydrogenase (PPND), EC 1.3.1.12
   NAD+ + Prephenate => 3-(4-Hydroxyphenyl)pyruvate + CO2 + NADH  (cytosol)
   Genes: k141_41_18

21. Prephenate dehydratase (PPNDH), EC 4.2.1.51, 4.2.1.91
   H+ + Prephenate => CO2 + H2O + Phenylpyruvate  (cytosol)
   Genes: k141_41_21

Genes: k141_88_58, k141_88_59, k141_88_60, k141_88_61, k141_41_18, k141_41_19, k141_41_21, k141_23_122, k141_86_126, k141_29_245, k141_70_121, k141_29_78, k141_36_7, k141_58_76, k141_62_185, k141_62_45, k141_57_125, k141_88_47, k141_60_150, k141_88_62, k141_86_132, k141_58_56, k141_57_111, k141_20_4, k141_88_57, k141_88_63, k141_29_203